ATP-driven transport in an organism or community that the file does not name
Subsystem of SRR9220722.asm1 (Gibbons-Lab/2021_microbiome_course_data), a genome-scale metabolic model of an organism or community that the file does not name. It holds 13 reactions and 17 genes.
The model file names no subsystems; reactions are grouped by the subsystem or pathway that their identifiers have in BiGG, VMH, KEGG or MetaCyc, so a group may be only a fragment of its pathway.

1. L-arginine transport via ABC system, EC 3.6.3.21
   L-Arginine [extracellular space] + ATP [cytosol] + H2O [cytosol] -> ADP [cytosol] + L-Arginine [cytosol] + H+ [cytosol] + Phosphate [cytosol]
   Genes: k141_166_301 or k141_166_302 or k141_177_118 or k141_229_5 or (k141_229_5 and k141_229_6) or (k141_166_302 and k141_229_5 and k141_229_7)

2. L-asparagine transport via ABC system
   L-Asparagine [extracellular space] + ATP [cytosol] + H2O [cytosol] -> ADP [cytosol] + L-Asparagine [cytosol] + H+ [cytosol] + Phosphate [cytosol]
   Genes: k141_166_301 or k141_166_302 or k141_177_118 or k141_229_5

3. Glycine transport via ABC system
   ATP [cytosol] + Glycine [extracellular space] + H2O [cytosol] -> ADP [cytosol] + Glycine [cytosol] + H+ [cytosol] + Phosphate [cytosol]
   Genes: k141_166_301 or k141_166_302 or k141_177_118 or k141_229_5

4. L-lysine transport via ABC system, EC 3.6.3.21
   ATP [cytosol] + H2O [cytosol] + L-Lysine [extracellular space] -> ADP [cytosol] + H+ [cytosol] + L-Lysine [cytosol] + Phosphate [cytosol]
   Genes: k141_166_301 or k141_166_302 or k141_177_118 or k141_229_5

5. NAabc
   ATP [cytosol] + H2O [cytosol] + Sodium [extracellular space] -> ADP [cytosol] + H+ [cytosol] + Sodium [cytosol] + Phosphate [cytosol]
   Genes: k141_57_12

6. NO3abc
   ATP [cytosol] + H2O [cytosol] + Nitrate [extracellular space] -> ADP [cytosol] + H+ [cytosol] + Nitrate [cytosol] + Phosphate [cytosol]
   Genes: k141_105_125 or k141_177_118

7. PHEabc
   ATP [cytosol] + H2O [cytosol] + L-Phenylalanine [extracellular space] -> ADP [cytosol] + H+ [cytosol] + L-Phenylalanine [cytosol] + Phosphate [cytosol]
   Genes: k141_166_301 or k141_166_302 or k141_177_118 or k141_229_5

8. PPATabc
   ATP [cytosol] + H2O [cytosol] + Phosphonate [extracellular space] -> ADP [cytosol] + H+ [cytosol] + Phosphate [cytosol] + Phosphonate [cytosol]
   Genes: k141_174_106 or k141_174_107

9. Raffinose transport via ABC system (import)
   ATP [cytosol] + H2O [cytosol] + Raffinose [extracellular space] -> ADP [cytosol] + H+ [cytosol] + Phosphate [cytosol] + Raffinose [cytosol]
   Genes: k141_174_165 and k141_174_166 and k141_174_167

10. L-serine transport via ABC system
   ATP [cytosol] + H2O [cytosol] + L-Serine [extracellular space] -> ADP [cytosol] + H+ [cytosol] + Phosphate [cytosol] + L-Serine [cytosol]
   Genes: k141_166_301 or k141_166_302 or k141_177_118 or k141_229_5

11. L-threonine transport via ABC system
   ATP [cytosol] + H2O [cytosol] + L-Threonine [extracellular space] -> ADP [cytosol] + H+ [cytosol] + Phosphate [cytosol] + L-Threonine [cytosol]
   Genes: k141_166_301 or k141_166_302 or k141_177_118 or k141_229_5 or (k141_59_100 and k141_59_97 and k141_59_98 and k141_59_99)

12. TRPabc
   ATP [cytosol] + H2O [cytosol] + L-Tryptophan [extracellular space] -> ADP [cytosol] + H+ [cytosol] + Phosphate [cytosol] + L-Tryptophan [cytosol]
   Genes: k141_166_301 or k141_166_302 or k141_177_118 or k141_229_5

13. TYRabc
   ATP [cytosol] + H2O [cytosol] + L-Tyrosine [extracellular space] -> ADP [cytosol] + H+ [cytosol] + Phosphate [cytosol] + L-Tyrosine [cytosol]
   Genes: k141_166_301 or k141_166_302 or k141_177_118 or k141_229_5

Genes: k141_166_301, k141_166_302, k141_177_118, k141_229_5, k141_229_6, k141_229_7, k141_57_12, k141_105_125, k141_174_106, k141_174_107, k141_174_165, k141_174_166, k141_174_167, k141_59_100, k141_59_97, k141_59_98, k141_59_99